Histidine metabolism in Leptospira biflexa serovar Patoc (strain Patoc 1 / Ames)
Subsystem of Path2Models BMID000000141682, a genome-scale metabolic model of Leptospira biflexa serovar Patoc (strain Patoc 1 / Ames). It holds 13 reactions and 14 genes.
The model assigns no subsystems; reactions are grouped by the KEGG pathway of their KEGG reaction, so a group may be only a fragment of its pathway. Arrows are two-way because the pipeline did not curate directions.

- H2O + N(tele)-methylhistaminium + dioxygen <-> NH4(+) + hydrogen peroxide + 1-methylimidazole-4-acetaldehyde in the intracellular. N-Methylhistamine:oxygen oxidoreductase (deaminating) (copper-containing) (EC 1.4.3.4), encoded by LBF_1077.
- NH4(+) + trans-urocanate <-> L-histidine zwitterion in the intracellular. L-histidine ammonia-lyase (urocanate-forming) (EC 4.3.1.3), encoded by LBF_0707.
- H2O + L-histidinal + NAD(+) <-> 2 H(+) + NADH(2-) + L-histidine zwitterion in the intracellular. L-histidinal:NAD+ oxidoreductase (EC 1.1.1.23), encoded by LBF_1772.
- H(+) + S-adenosyl-L-homocysteine + N(pros)-methyl-L-histidine <-> L-histidine zwitterion + S-adenosyl-L-methionine in the intracellular. S-adenosyl-L-methionine:L-histidine N-methyltransferase (EC 2.1.1.-), encoded by LBF_5046.
- 2 H(+) + NADH(2-) + imidazole-4-acetate <-> imidazole-4-acetaldehyde + H2O + NAD(+) in the intracellular. Imidazole acetaldehyde:NAD+ oxidoreductase (EC 1.2.1.3), encoded by LBF_2843.
- H(+) + NADH(2-) + L-histidinal <-> L-histidinol(1+) + NAD(+) in the intracellular. L-Histidinol:NAD+ oxidoreductase (EC 1.1.1.23), encoded by LBF_1772.
- ATP + 5-phosphoribosyl diphosphate <-> diphosphate(3-) + 1-(5-phospho-D-ribosyl)-ATP in the intracellular. 1-(5-phospho-D-ribosyl)-ATP:diphosphate phospho-alpha-D-ribosyl-transferase (EC 2.4.2.17), encoded by LBF_1882 or LBF_2513.
- H(+) + diphosphate(3-) + 1-(5-phosphoribosyl)-5'-AMP <-> 1-(5-phospho-D-ribosyl)-ATP + H2O in the intracellular. Phosphoribosyl-ATP pyrophosphohydrolase (EC 3.6.1.31), encoded by LBF_0906.
- 3-(imidazol-4-yl)-2-oxopropyl phosphate(2-) + L-glutamate <-> L-histidinol phosphate(1-) + 2-oxoglutarate in the intracellular. 5-Amino-2-oxopentanoate:2-oxoglutarate aminotransferase (EC 2.6.1.9), encoded by LBF_1793.
- 3-(imidazol-4-yl)-2-oxopropyl phosphate(2-) + H2O <-> D-erythro-1-(imidazol-4-yl)glycerol 3-phosphate(2-) in the intracellular. D-erythro-1-(Imidazol-4-yl)glycerol 3-phosphate hydro-lyase (EC 4.2.1.19), encoded by LBF_0841.
- H(+) + D-erythro-1-(imidazol-4-yl)glycerol 3-phosphate(2-) + 5-amino-1-(5-phospho-D-ribosyl)imidazole-4-carboxamide(2-) + L-glutamate <-> 5-[(5-phospho-1-deoxy-D-ribulos-1-ylimino)methylamino]-1-(5-phospho-D-ribosyl)imidazole-4-carboxamide + L-glutamine zwitterion in the intracellular. R04558 (EC 2.4.2.-, 4.1.3.-), encoded by LBF_1676 or LBF_0842.
- 1-(5-phospho-D-ribosyl)-5-[(5-phospho-D-ribosylamino)methylideneamino]imidazole-4-carboxamide(4-) <-> 5-[(5-phospho-1-deoxy-D-ribulos-1-ylimino)methylamino]-1-(5-phospho-D-ribosyl)imidazole-4-carboxamide in the intracellular. N-(5'-Phospho-D-ribosylformimino)-5-amino-1- (5''-phospho-D-ribosyl)-4-imidazolecarboxamide ketol-isomerase (EC 5.3.1.16), encoded by LBF_0843.
- 1-(5-phospho-D-ribosyl)-5-[(5-phospho-D-ribosylamino)methylideneamino]imidazole-4-carboxamide(4-) <-> 1-(5-phosphoribosyl)-5'-AMP + H2O in the intracellular. 1-(5-phospho-D-ribosyl)-AMP 1,6-hydrolase (EC 3.5.4.19), encoded by LBF_0906 or LBF_3191.

Genes: LBF_0707, LBF_2843, LBF_1077, LBF_1882, LBF_2513, LBF_1772, LBF_1793, LBF_0841, LBF_0843, LBF_0906, LBF_3191, LBF_1676, LBF_0842, LBF_5046